# Nucleotide metabolism - Helicobacter bizzozeronii
KEGG pathway hbi01232
Organism: Helicobacter bizzozeronii (Prokaryotes > Bacteria > Campylobacterota > Helicobacter)
Derived from the reference map by orthology, which does not show that the pathway is active here.
Class: Pathway map

[Deoxyribonucleotide biosynthesis, ADP/GDP/CDP/UDP => dATP/dGTP/dCTP/dUTP (module M00053, complete in this genome)]
Step 1: ADP => dADP. dADP + Thioredoxin disulfide + H2O <=> Thioredoxin + ADP (R02017, EC 1.17.4.1). Catalysed by ribonucleoside-diphosphate reductase alpha chain: HBZC1_18480; ribonucleoside-diphosphate reductase beta chain: HBZC1_15600.
Step 2: dADP <=> dATP. ATP + dADP <=> ADP + dATP (R01137, EC 2.7.4.6). Catalysed by nucleoside-diphosphate kinase: HBZC1_12430.
Step 3: New starting compound: GDP => dGDP. dGDP + Thioredoxin disulfide + H2O <=> GDP + Thioredoxin (R02019, EC 1.17.4.1). Catalysed by ribonucleoside-diphosphate reductase alpha chain: HBZC1_18480; ribonucleoside-diphosphate reductase beta chain: HBZC1_15600.
Step 4: dGDP <=> dGTP. ATP + dGDP <=> ADP + dGTP (R01857, EC 2.7.4.6). Catalysed by nucleoside-diphosphate kinase: HBZC1_12430.
Step 5: New starting compound: CDP => dCDP. dCDP + Thioredoxin disulfide + H2O <=> Thioredoxin + CDP (R02024, EC 1.17.4.1). Catalysed by ribonucleoside-diphosphate reductase alpha chain: HBZC1_18480; ribonucleoside-diphosphate reductase beta chain: HBZC1_15600.
Step 6: dCDP <=> dCTP. ATP + dCDP <=> ADP + dCTP (R02326, EC 2.7.4.6). Catalysed by nucleoside-diphosphate kinase: HBZC1_12430.
Step 7: New starting compound: UDP <=> dUDP. dUDP + Thioredoxin disulfide + H2O <=> Thioredoxin + UDP (R02018, EC 1.17.4.1). Catalysed by ribonucleoside-diphosphate reductase alpha chain: HBZC1_18480; ribonucleoside-diphosphate reductase beta chain: HBZC1_15600.
Step 8: dUDP <=> dUTP. ATP + dUDP <=> ADP + dUTP (R02331, EC 2.7.4.6). Catalysed by nucleoside-diphosphate kinase: HBZC1_12430.

[Pyrimidine deoxyribonucleotide biosynthesis, UDP => dTTP (module M00938, complete in this genome)]
Step 1: UDP <=> dUDP. Reaction R02018 (HBZC1_18480, HBZC1_15600), as in step 7 of module M00053.
Step 2: dUDP <=> dUTP. Reaction R02331 (HBZC1_12430), as in step 8 of module M00053.
Step 3: dUTP => dUMP. dUTP + H2O <=> dUMP + Diphosphate (R02100, EC 3.6.1.23). Catalysed by dUTP diphosphatase: HBZC1_18620.
Step 4: dUMP => dTMP. 5,10-Methylenetetrahydrofolate + dUMP + NADPH + H+ <=> Tetrahydrofolate + dTMP + NADP+ (R06613, EC 2.1.1.148). Catalysed by thymidylate synthase (FAD): HBZC1_16490.
Step 5: dTMP => dTDP. ATP + dTMP <=> ADP + dTDP (R02094, EC 2.7.4.9). Catalysed by dTMP kinase: HBZC1_13760.
Step 6: dTDP <=> dTTP. ATP + dTDP <=> ADP + dTTP (R02093, EC 2.7.4.6). Catalysed by nucleoside-diphosphate kinase: HBZC1_12430.

[Guanine ribonucleotide biosynthesis, IMP => GDP,GTP (module M00050, complete in this genome)]
Step 1: IMP => Xanthosine 5'-phosphate. IMP + NAD+ + H2O <=> Xanthosine 5'-phosphate + NADH + H+ (R01130, EC 1.1.1.205). Catalysed by IMP dehydrogenase: HBZC1_08710.
Step 2: Xanthosine 5'-phosphate => GMP. ATP + Xanthosine 5'-phosphate + Ammonia <=> AMP + Diphosphate + GMP (R01230, EC 6.3.5.2). Catalysed by GMP synthase (glutamine-hydrolysing): HBZC1_06860. Alternatively: ATP + Xanthosine 5'-phosphate + L-Glutamine + H2O <=> AMP + Diphosphate + GMP + L-Glutamate (R01231, EC 6.3.5.2). Catalysed by GMP synthase (glutamine-hydrolysing): HBZC1_06860.
Step 3: GMP <=> GDP. ATP + GMP <=> ADP + GDP (R00332, EC 2.7.4.8). Catalysed by guanylate kinase: HBZC1_10880.
Step 4: GDP <=> GTP. ATP + GDP <=> ADP + GTP (R00330, EC 2.7.4.6). Catalysed by nucleoside-diphosphate kinase: HBZC1_12430.

[Pyrimidine ribonucleotide biosynthesis, UMP => UDP/UTP,CDP/CTP (module M00052, complete in this genome)]
Step 1: UMP <=> UDP. ATP + UMP <=> ADP + UDP (R00158, EC 2.7.4.22). Catalysed by uridylate kinase: HBZC1_06090.
Step 2: UDP <=> UTP. ATP + UDP <=> ADP + UTP (R00156, EC 2.7.4.6). Catalysed by nucleoside-diphosphate kinase: HBZC1_12430.
Step 3: UTP => CTP. ATP + UTP + Ammonia <=> ADP + Orthophosphate + CTP (R00571, EC 6.3.4.2). Catalysed by CTP synthase: HBZC1_07410. Alternatively: ATP + UTP + L-Glutamine + H2O <=> ADP + Orthophosphate + CTP + L-Glutamate (R00573, EC 6.3.4.2). Catalysed by CTP synthase: HBZC1_07410.
Step 4: CTP <=> CDP. ATP + CDP <=> ADP + CTP (R00570, EC 2.7.4.6). Catalysed by nucleoside-diphosphate kinase: HBZC1_12430.

[Adenine ribonucleotide biosynthesis, IMP => ADP,ATP (module M00049, complete in this genome)]
Step 1: IMP => N6-(1,2-Dicarboxyethyl)-AMP. GTP + IMP + L-Aspartate <=> GDP + Orthophosphate + N6-(1,2-Dicarboxyethyl)-AMP (R01135, EC 6.3.4.4). Catalysed by adenylosuccinate synthase: HBZC1_03470.
Step 2: N6-(1,2-Dicarboxyethyl)-AMP => AMP. N6-(1,2-Dicarboxyethyl)-AMP <=> Fumarate + AMP (R01083, EC 4.3.2.2). Catalysed by adenylosuccinate lyase: HBZC1_16230.
Step 3: AMP <=> ADP. ATP + AMP <=> 2 ADP (R00127, EC 2.7.4.3). Catalysed by adenylate kinase: HBZC1_14430.
Step 4: ADP <=> ATP. ATP + NDP <=> ADP + Nucleoside triphosphate (R00331, EC 2.7.4.6). Catalysed by nucleoside-diphosphate kinase: HBZC1_12430.

[Further reactions]
  IMP => Inosine. IMP + H2O <=> Inosine + Orthophosphate (R01126, EC 3.1.3.5). Catalysed by 5'/3'-nucleotidase: HBZC1_05320.
  AMP => Adenosine. AMP + H2O <=> Adenosine + Orthophosphate (R00183, EC 3.1.3.5). Catalysed by 5'/3'-nucleotidase: HBZC1_05320.
  GMP => Guanosine. GMP + H2O <=> Guanosine + Orthophosphate (R01227, EC 3.1.3.5). Catalysed by 5'/3'-nucleotidase: HBZC1_05320.
  Adenine <=> AMP. AMP + Diphosphate <=> Adenine + 5-Phospho-alpha-D-ribose 1-diphosphate (R00190, EC 2.4.2.7). Catalysed by adenine phosphoribosyltransferase: HBZC1_03340.
  dGMP => Deoxyguanosine. dGMP + H2O <=> Deoxyguanosine + Orthophosphate (R01968, EC 3.1.3.5). Catalysed by 5'/3'-nucleotidase: HBZC1_05320.
  Guanine => GMP. GMP + Diphosphate <=> Guanine + 5-Phospho-alpha-D-ribose 1-diphosphate (R01229, EC 2.4.2.22). Catalysed by xanthine phosphoribosyltransferase: HBZC1_15390.
  dGMP <=> dGDP. ATP + dGMP <=> ADP + dGDP (R02090, EC 2.7.4.8). Catalysed by guanylate kinase: HBZC1_10880.
  UMP => Uridine. UMP + H2O <=> Uridine + Orthophosphate (R00963, EC 3.1.3.5). Catalysed by 5'/3'-nucleotidase: HBZC1_05320.
  CMP => Cytidine. CMP + H2O <=> Cytidine + Orthophosphate (R00511, EC 3.1.3.5). Catalysed by 5'/3'-nucleotidase: HBZC1_05320.
  dUMP => dUDP. ATP + dUMP <=> ADP + dUDP (R02098, EC 2.7.4.9). Catalysed by dTMP kinase: HBZC1_13760.
  dUMP => Deoxyuridine. dUMP + H2O <=> Deoxyuridine + Orthophosphate (R02102, EC 3.1.3.5). Catalysed by 5'/3'-nucleotidase: HBZC1_05320.
  dCMP => Deoxycytidine. dCMP + H2O <=> Deoxycytidine + Orthophosphate (R01664, EC 3.1.3.5). Catalysed by 5'/3'-nucleotidase: HBZC1_05320.
  dCTP => dUTP. dCTP + H2O <=> dUTP + Ammonia (R02325, EC 3.5.4.13). Catalysed by dCTP deaminase: HBZC1_05240.
  dTMP => Thymidine. dTMP + H2O <=> Thymidine + Orthophosphate (R01569, EC 3.1.3.5). Catalysed by 5'/3'-nucleotidase: HBZC1_05320.
  Xanthine => Xanthosine 5'-phosphate. Xanthosine 5'-phosphate + Diphosphate <=> Xanthine + 5-Phospho-alpha-D-ribose 1-diphosphate (R02142, EC 2.4.2.22). Catalysed by xanthine phosphoribosyltransferase: HBZC1_15390.
  Xanthosine 5'-phosphate => Xanthosine. Xanthosine 5'-phosphate + H2O <=> Xanthosine + Orthophosphate (R02719, EC 3.1.3.5). Catalysed by 5'/3'-nucleotidase: HBZC1_05320.
  XTP => Xanthosine 5'-phosphate. XTP + H2O <=> Xanthosine 5'-phosphate + Diphosphate (R02720, EC 3.6.1.66). Catalysed by XTP/dITP diphosphohydrolase: HBZC1_14400.
  dIDP <=> dITP. ATP + dIDP <=> ADP + dITP (R03530, EC 2.7.4.6). Catalysed by nucleoside-diphosphate kinase: HBZC1_12430.
  dITP => 2'-Deoxyinosine 5'-phosphate. dITP + H2O <=> 2'-Deoxyinosine 5'-phosphate + Diphosphate (R03531, EC 3.6.1.66). Catalysed by XTP/dITP diphosphohydrolase: HBZC1_14400.
  2'-Deoxyinosine 5'-phosphate => Deoxyinosine. 2'-Deoxyinosine 5'-phosphate + H2O <=> Deoxyinosine + Orthophosphate (R12958, EC 3.1.3.5). Catalysed by 5'/3'-nucleotidase: HBZC1_05320.
  IDP <=> ITP. ATP + IDP <=> ADP + ITP (R00722, EC 2.7.4.6). Catalysed by nucleoside-diphosphate kinase: HBZC1_12430.
  dAMP <=> dADP. ATP + dAMP <=> ADP + dADP (R01547, EC 2.7.4.3). Catalysed by adenylate kinase: HBZC1_14430.
  dAMP => Deoxyadenosine. dAMP + H2O <=> Deoxyadenosine + Orthophosphate (R02088, EC 3.1.3.5). Catalysed by 5'/3'-nucleotidase: HBZC1_05320.

[Modules complete in this genome]
  Adenine ribonucleotide biosynthesis, IMP => ADP,ATP (M00049)
  Guanine ribonucleotide biosynthesis, IMP => GDP,GTP (M00050)
  Pyrimidine ribonucleotide biosynthesis, UMP => UDP/UTP,CDP/CTP (M00052)
  Deoxyribonucleotide biosynthesis, ADP/GDP/CDP/UDP => dATP/dGTP/dCTP/dUTP (M00053)
  Pyrimidine deoxyribonucleotide biosynthesis, UDP => dTTP (M00938)
